Pathway: Histidine metabolism - Pantoea sp. X85
KEGG pathway pane00340
Organism: Pantoea sp. X85 (Prokaryotes > Bacteria > Enterobacteria > Pantoea)
Derived from the reference map by orthology, which does not show that the pathway is active here.
Only part of this genome's gene assignments is listed here.
Class: Metabolism > Amino acid metabolism

## Histidine biosynthesis, PRPP => histidine (module M00026, complete in this genome)
1) 5-Phospho-alpha-D-ribose 1-diphosphate <=> 1-(5-Phospho-D-ribosyl)-ATP. 1-(5-Phospho-D-ribosyl)-ATP + Diphosphate <=> ATP + 5-Phospho-alpha-D-ribose 1-diphosphate (R01071, EC 2.4.2.17). Catalysed by ATP phosphoribosyltransferase: hisG (P6287_12240).
2) 1-(5-Phospho-D-ribosyl)-ATP => Phosphoribosyl-AMP. 1-(5-Phospho-D-ribosyl)-ATP + H2O <=> Phosphoribosyl-AMP + Diphosphate (R04035, EC 3.6.1.31). Catalysed by phosphoribosyl-AMP cyclohydrolase / phosphoribosyl-ATP pyrophosphohydrolase: hisIE (P6287_12275).
3) Phosphoribosyl-AMP => 5-(5-Phospho-D-ribosylaminoformimino)-1-(5-phosphoribosyl)-imidazole-4-carboxamide. Phosphoribosyl-AMP + H2O <=> 5-(5-Phospho-D-ribosylaminoformimino)-1-(5-phosphoribosyl)-imidazole-4-carboxamide (R04037, EC 3.5.4.19). Catalysed by phosphoribosyl-AMP cyclohydrolase / phosphoribosyl-ATP pyrophosphohydrolase: hisIE.
4) 5-(5-Phospho-D-ribosylaminoformimino)-1-(5-phosphoribosyl)-imidazole-4-carboxamide <=> N-(5'-Phospho-D-1'-ribulosylformimino)-5-amino-1-(5''-phospho-D-ribosyl)-4-imidazolecarboxamide (R04640, EC 5.3.1.16). Catalysed by phosphoribosylformimino-5-aminoimidazole carboxamide ribotide isomerase: hisA (P6287_12265).
5) N-(5'-Phospho-D-1'-ribulosylformimino)-5-amino-1-(5''-phospho-D-ribosyl)-4-imidazolecarboxamide => D-erythro-1-(Imidazol-4-yl)glycerol 3-phosphate. N-(5'-Phospho-D-1'-ribulosylformimino)-5-amino-1-(5''-phospho-D-ribosyl)-4-imidazolecarboxamide + L-Glutamine <=> D-erythro-1-(Imidazol-4-yl)glycerol 3-phosphate + 1-(5'-Phosphoribosyl)-5-amino-4-imidazolecarboxamide + L-Glutamate (R04558, EC 4.3.2.10). Catalysed by imidazole glycerol-phosphate synthase subunit HisF: hisF (P6287_12270); imidazole glycerol-phosphate synthase subunit HisH: hisH (P6287_12260).
6) D-erythro-1-(Imidazol-4-yl)glycerol 3-phosphate => 3-(Imidazol-4-yl)-2-oxopropyl phosphate. D-erythro-1-(Imidazol-4-yl)glycerol 3-phosphate <=> 3-(Imidazol-4-yl)-2-oxopropyl phosphate + H2O (R03457, EC 4.2.1.19). Catalysed by imidazoleglycerol-phosphate dehydratase / histidinol-phosphatase: hisB (P6287_12255).
7) 3-(Imidazol-4-yl)-2-oxopropyl phosphate <=> L-Histidinol phosphate. L-Histidinol phosphate + 2-Oxoglutarate <=> 3-(Imidazol-4-yl)-2-oxopropyl phosphate + L-Glutamate (R03243, EC 2.6.1.9). Catalysed by histidinol-phosphate aminotransferase: hisC (P6287_12250).
8) L-Histidinol phosphate => L-Histidinol. L-Histidinol phosphate + H2O <=> L-Histidinol + Orthophosphate (R03013, EC 3.1.3.15). Catalysed by imidazoleglycerol-phosphate dehydratase / histidinol-phosphatase: hisB.
9) L-Histidinol => L-Histidinal. L-Histidinol + NAD+ <=> L-Histidinal + NADH + H+ (R03012, EC 1.1.1.23). Catalysed by histidinol dehydrogenase: hisD (P6287_12245).
10) L-Histidinal => L-Histidine. L-Histidinal + H2O + NAD+ <=> L-Histidine + NADH + H+ (R01163, EC 1.1.1.23). Catalysed by histidinol dehydrogenase: hisD.

## Histidine degradation, histidine => N-formiminoglutamate => glutamate (module M00045, complete in this genome)
1) L-Histidine => Urocanate. L-Histidine <=> Urocanate + Ammonia (R01168, EC 4.3.1.3). Catalysed by histidine ammonia-lyase: hutH (P6287_06385), hutH (P6287_06435).
2) Urocanate => 4-Imidazolone-5-propanoate. Reaction R02914.
3) 4-Imidazolone-5-propanoate => N-Formimino-L-glutamate. 4-Imidazolone-5-propanoate + H2O <=> N-Formimino-L-glutamate (R02288, EC 3.5.2.7). Catalysed by imidazolonepropionase: hutI (P6287_06405).
4) N-Formimino-L-glutamate => N-Formyl-L-glutamate. Reaction R02286.
5) N-Formyl-L-glutamate => L-Glutamate. N-Formyl-L-glutamate + H2O <=> Formate + L-Glutamate (R00525, EC 3.5.1.68). Catalysed by N-formylglutamate deformylase: hutG (P6287_06410).

## Further reactions
  L-Glutamate + L-Cysteine => gamma-L-Glutamyl-L-cysteine. ATP + L-Glutamate + L-Cysteine <=> ADP + Orthophosphate + gamma-L-Glutamyl-L-cysteine (R00894, EC 6.3.2.2). Catalysed by glutamate---cysteine ligase: gshA (P6287_15055).

## Modules complete in this genome
  Histidine biosynthesis, PRPP => histidine (M00026)
  Histidine degradation, histidine => N-formiminoglutamate => glutamate (M00045)
